AGORA2 Streptococcus mutans TCI 82: Fatty acid synthesis
Organism: Streptococcus mutans TCI 82
108 reactions and 6 genes.

1. 10-methyl-undecanoyl-ACPmalonyl-[acyl-carrier-protein] C-acyltransferase (decarboxylating), EC 2.3.1.41
   10-methyl-undecanoyl-ACP + H+ + Malonyl-[acyl-carrier protein] → 12-methyl-3-oxo-tridecanoyl-ACP + acyl carrier protein + CO2  (cytosol)
   Genes: K5E_RS0107875 and K5E_RS0107850
   MetaNetX MNXR47572

2. 12-methyl-3-oxo-tridecanoyl-ACPNADP+ oxidoreductase, EC 1.1.1.100
   12-methyl-3-oxo-tridecanoyl-ACP + H+ + NADPH ⇌ 12-methyl-3-hydroxy-tridecanoyl-ACP + NADP+  (cytosol)
   Genes: K5E_RS0107855
   MetaNetX MNXR27700

3. 12-methyl-tridecanoyl-ACPmalonyl-[acyl-carrier-protein] C-acyltransferase (decarboxylating), EC 2.3.1.41
   12-methyl-tridecanoyl-ACP + H+ + Malonyl-[acyl-carrier protein] → 14-methyl-3-oxo-pentadecanoyl-ACP + acyl carrier protein + CO2  (cytosol)
   Genes: K5E_RS0107850 and K5E_RS0107875
   MetaNetX MNXR47573

4. 14-methyl-3-oxo-pentadecanoyl-ACPNADP+ oxidoreductase, EC 1.1.1.100
   14-methyl-3-oxo-pentadecanoyl-ACP + H+ + NADPH ⇌ 14-methyl-3-hydroxy-pentadecanoyl-ACP + NADP+  (cytosol)
   Genes: K5E_RS0107855
   MetaNetX MNXR27704

5. 2-methylpropionyl-ACPmalonyl-[acyl-carrier-protein] C-acyltransferase (decarboxylating), EC 2.3.1.41
   2-methylpropionyl-ACP,isobutyryl-ACP + H+ + Malonyl-[acyl-carrier protein] → 4-methyl-3-oxo-pentanoyl-ACP + acyl carrier protein + CO2  (cytosol)
   Genes: K5E_RS0107875 and K5E_RS0107850
   MetaNetX MNXR47568

6. 4-methyl-3-oxo-pentanoyl-ACPNADP+ oxidoreductase, EC 1.1.1.100
   4-methyl-3-oxo-pentanoyl-ACP + H+ + NADPH ⇌ 4-methyl-3-hydroxy-pentanoyl-ACP + NADP+  (cytosol)
   Genes: K5E_RS0107855
   MetaNetX MNXR27684

7. 3-methylbutanoyl-ACPmalonyl-[acyl-carrier-protein] C-acyltransferase (decarboxylating), EC 2.3.1.41
   3-methylbutanoyl-ACP,isovaleryl-ACP + H+ + Malonyl-[acyl-carrier protein] → 5-methyl-3-oxo-hexanoyl-ACP + acyl carrier protein + CO2  (cytosol)
   Genes: K5E_RS0107850 and K5E_RS0107875
   MetaNetX MNXR47561

8. 5-methyl-3-oxo-hexanoyl-ACPNADP+ oxidoreductase, EC 1.1.1.100
   5-methyl-3-oxo-hexanoyl-ACP + H+ + NADPH ⇌ 5-methyl-3-hydroxy-hexanoyl-ACP + NADP+  (cytosol)
   Genes: K5E_RS0107855
   MetaNetX MNXR27659

9. 5-methyl-3-hydroxy-hexanoyl-ACP hydro-lyase, EC 4.2.1.59
   5-methyl-3-hydroxy-hexanoyl-ACP → 5-methyl-trans-hex-2-enoyl-ACP + H2O  (cytosol)
   MetaNetX MNXR27660

10. 5-methyl-trans-hex-2-enoyl-ACPNAD+ oxidoreductase (A-specific), EC 1.3.1.9
   5-methyl-trans-hex-2-enoyl-ACP + H+ + NADH → 5-methyl-hexanoyl-ACP + NAD+  (cytosol)
   MetaNetX MNXR27713

11. 5-methyl-hexanoyl-ACPmalonyl-[acyl-carrier-protein] C-acyltransferase (decarboxylating), EC 2.3.1.41
   5-methyl-hexanoyl-ACP + H+ + Malonyl-[acyl-carrier protein] → 7-methyl-3-oxo-octanoyl-ACP + acyl carrier protein + CO2  (cytosol)
   Genes: K5E_RS0107875 and K5E_RS0107850
   MetaNetX MNXR47562

12. 7-methyl-3-oxo-octanoyl-ACPNADP+ oxidoreductase, EC 1.1.1.100
   7-methyl-3-oxo-octanoyl-ACP + H+ + NADPH ⇌ 7-methyl-3-hydroxy-octanoyl-ACP + NADP+  (cytosol)
   Genes: K5E_RS0107855
   MetaNetX MNXR27663

13. 7-methyl-3-hydroxy-octanoyl-ACP hydro-lyase, EC 4.2.1.59
   7-methyl-3-hydroxy-octanoyl-ACP → 7-methyl-trans-oct-2-enoyl-ACP + H2O  (cytosol)
   MetaNetX MNXR27664

14. 7-methyl-trans-oct-2-enoyl-ACPNAD+ oxidoreductase (A-specific), EC 1.3.1.9
   7-methyl-trans-oct-2-enoyl-ACP + H+ + NADH → 7-methyl-octanoyl-ACP + NAD+  (cytosol)
   MetaNetX MNXR27714

15. 7-methyl-octanoyl-ACPmalonyl-[acyl-carrier-protein] C-acyltransferase (decarboxylating), EC 2.3.1.41
   7-methyl-octanoyl-ACP + H+ + Malonyl-[acyl-carrier protein] → 9-methyl-3-oxo-decanoyl-ACP + acyl carrier protein + CO2  (cytosol)
   Genes: K5E_RS0107875 and K5E_RS0107850
   MetaNetX MNXR47563

16. 9-methyl-3-oxo-decanoyl-ACPNADP+ oxidoreductase, EC 1.1.1.100
   9-methyl-3-oxo-decanoyl-ACP + H+ + NADPH ⇌ 9-methyl-3-hydroxy-decanoyl-ACP + NADP+  (cytosol)
   Genes: K5E_RS0107855
   MetaNetX MNXR27667

17. 9-methyl-3-hydroxy-decanoyl-ACP hydro-lyase, EC 4.2.1.59
   9-methyl-3-hydroxy-decanoyl-ACP → 9-methyl-trans-dec-2-enoyl-ACP + H2O  (cytosol)
   MetaNetX MNXR27668

18. 9-methyl-trans-dec-2-enoyl-ACPNAD+ oxidoreductase (A-specific), EC 1.3.1.9
   9-methyl-trans-dec-2-enoyl-ACP + H+ + NADH → 9-methyl-decanoyl-ACP + NAD+  (cytosol)
   MetaNetX MNXR27715

19. 9-methyl-decanoyl-ACPmalonyl-[acyl-carrier-protein] C-acyltransferase (decarboxylating), EC 2.3.1.41
   9-methyl-decanoyl-ACP + H+ + Malonyl-[acyl-carrier protein] → 11-methyl-3-oxo-dodecanoyl-ACP + acyl carrier protein + CO2  (cytosol)
   Genes: K5E_RS0107875 and K5E_RS0107850
   MetaNetX MNXR47564

20. 11-methyl-3-oxo-dodecanoyl-ACPNADP+ oxidoreductase, EC 1.1.1.100
   11-methyl-3-oxo-dodecanoyl-ACP + H+ + NADPH ⇌ 11-methyl-3-hydroxy-dodecanoyl-ACP + NADP+  (cytosol)
   Genes: K5E_RS0107855
   MetaNetX MNXR27671

21. 11-methyl-3-hydroxy-dodecanoyl-ACP hydro-lyase, EC 4.2.1.59
   11-methyl-3-hydroxy-dodecanoyl-ACP → 11-methyl-trans-dodec-2-enoyl-ACP + H2O  (cytosol)
   MetaNetX MNXR27672

22. 11-methyl-trans-dodec-2-enoyl-ACPNAD+ oxidoreductase (A-specific), EC 1.3.1.9
   11-methyl-trans-dodec-2-enoyl-ACP + H+ + NADH → 11-methyl-dodecanoyl-ACP + NAD+  (cytosol)
   MetaNetX MNXR27716

23. 11-methyl-dodecanoyl-ACPmalonyl-[acyl-carrier-protein] C-acyltransferase (decarboxylating), EC 2.3.1.41
   11-methyl-dodecanoyl-ACP + H+ + Malonyl-[acyl-carrier protein] → 13-methyl-3-oxo-tetra-decanoyl-ACP + acyl carrier protein + CO2  (cytosol)
   Genes: K5E_RS0107850 and K5E_RS0107875
   MetaNetX MNXR47565

24. 13-methyl-3-oxo-tetra-decanoyl-ACPNADP+ oxidoreductase, EC 1.1.1.100
   13-methyl-3-oxo-tetra-decanoyl-ACP + H+ + NADPH ⇌ 13-methyl-3-hydroxy-tetra-decanoyl-ACP + NADP+  (cytosol)
   Genes: K5E_RS0107855
   MetaNetX MNXR27675

25. 13-methyl-3-hydroxy-tetra-decanoyl-ACP hydro-lyase, EC 4.2.1.59
   13-methyl-3-hydroxy-tetra-decanoyl-ACP → 13-methyl-trans-tetra-dec-2-enoyl-ACP + H2O  (cytosol)
   MetaNetX MNXR27676

26. 13-methyl-trans-tetra-dec-2-enoyl-ACPNAD+ oxidoreductase (A-specific), EC 1.3.1.9
   13-methyl-trans-tetra-dec-2-enoyl-ACP + H+ + NADH → 13-methyl-tetra-decanoyl-ACP + NAD+  (cytosol)
   MetaNetX MNXR27717

27. 13-methyl-tetra-decanoyl-ACPmalonyl-[acyl-carrier-protein] C-acyltransferase (decarboxylating), EC 2.3.1.41
   13-methyl-tetra-decanoyl-ACP + H+ + Malonyl-[acyl-carrier protein] → 15-methyl-3-oxo-hexa-decanoyl-ACP + acyl carrier protein + CO2  (cytosol)
   Genes: K5E_RS0107850 and K5E_RS0107875
   MetaNetX MNXR47566

28. 15-methyl-3-oxo-hexa-decanoyl-ACPNADP+ oxidoreductase, EC 1.1.1.100
   15-methyl-3-oxo-hexa-decanoyl-ACP + H+ + NADPH ⇌ 15-methyl-3-hydroxy-hexa-decanoyl-ACP + NADP+  (cytosol)
   Genes: K5E_RS0107855
   MetaNetX MNXR27679

29. 15-methyl-3-hydroxy-hexa-decanoyl-ACP hydro-lyase, EC 4.2.1.59
   15-methyl-3-hydroxy-hexa-decanoyl-ACP → 15-methyl-trans-hexa-dec-2-enoyl-ACP + H2O  (cytosol)
   MetaNetX MNXR27680

30. 15-methyl-trans-hexa-dec-2-enoyl-ACPNAD+ oxidoreductase (A-specific), EC 1.3.1.9
   15-methyl-trans-hexa-dec-2-enoyl-ACP + H+ + NADH → 15-methyl-hexa-decanoyl-ACP + NAD+  (cytosol)
   MetaNetX MNXR27718

31. 4-methyl-3-oxo-hexanoyl-ACPmalonyl-[acyl-carrier-protein] C-acyltransferase (decarboxylating), EC 2.3.1.41
   2-methylbutanoyl-ACP,2-methylbutyryl-ACP + H+ + Malonyl-[acyl-carrier protein] → 4-methyl-3-oxo-hexanoyl-ACP + acyl carrier protein + CO2  (cytosol)
   Genes: K5E_RS0107875 and K5E_RS0107850
   MetaNetX MNXR47554

32. 4-methyl-3-oxo-hexanoyl-ACPNADP+ oxidoreductase, EC 1.1.1.100
   4-methyl-3-oxo-hexanoyl-ACP + H+ + NADPH ⇌ 4-methyl-3-hydroxy-hexanoyl-ACP + NADP+  (cytosol)
   Genes: K5E_RS0107855
   MetaNetX MNXR27634

33. 4-methyl-3-hydroxy-hexanoyl-ACP hydro-lyase, EC 4.2.1.59
   4-methyl-3-hydroxy-hexanoyl-ACP → 4-methyl-trans-hex-2-enoyl-ACP + H2O  (cytosol)
   MetaNetX MNXR27635

34. 4-methyl-trans-hex-2-enoyl-ACPNAD+ oxidoreductase (A-specific), EC 1.3.1.9
   4-methyl-trans-hex-2-enoyl-ACP + H+ + NADH → 4-methyl-hexanoyl-ACP + NAD+  (cytosol)
   MetaNetX MNXR27707

35. 4-methyl-hexanoyl-ACPmalonyl-[acyl-carrier-protein] C-acyltransferase (decarboxylating), EC 2.3.1.41
   4-methyl-hexanoyl-ACP + H+ + Malonyl-[acyl-carrier protein] → 6-methyl-3-oxo-octanoyl-ACP + acyl carrier protein + CO2  (cytosol)
   Genes: K5E_RS0107875 and K5E_RS0107850
   MetaNetX MNXR47555

36. 6-methyl-3-oxo-octanoyl-ACPNADP+ oxidoreductase, EC 1.1.1.100
   6-methyl-3-oxo-octanoyl-ACP + H+ + NADPH ⇌ 6-methyl-3-hydroxy-octanoyl-ACP + NADP+  (cytosol)
   Genes: K5E_RS0107855
   MetaNetX MNXR27638

37. 6-methyl-3-hydroxy-octanoyl-ACP hydro-lyase, EC 4.2.1.59
   6-methyl-3-hydroxy-octanoyl-ACP → 6-methyl-trans-oct-2-enoyl-ACP + H2O  (cytosol)
   MetaNetX MNXR27639

38. 6-methyl-trans-oct-2-enoyl-ACPNAD+ oxidoreductase (A-specific), EC 1.3.1.9
   6-methyl-trans-oct-2-enoyl-ACP + H+ + NADH → 6-methyl-octanoyl-ACP + NAD+  (cytosol)
   MetaNetX MNXR27708

39. 6-methyl-octanoyl-ACPmalonyl-[acyl-carrier-protein] C-acyltransferase (decarboxylating), EC 2.3.1.41
   6-methyl-octanoyl-ACP + H+ + Malonyl-[acyl-carrier protein] → 8-methyl-3-oxo-decanoyl-ACP + acyl carrier protein + CO2  (cytosol)
   Genes: K5E_RS0107850 and K5E_RS0107875
   MetaNetX MNXR47556

40. 8-methyl-3-oxo-decanoyl-ACPNADP+ oxidoreductase, EC 1.1.1.100
   8-methyl-3-oxo-decanoyl-ACP + H+ + NADPH ⇌ 8-methyl-3-hydroxy-decanoyl-ACP + NADP+  (cytosol)
   Genes: K5E_RS0107855
   MetaNetX MNXR27642

41. 8-methyl-3-hydroxy-decanoyl-ACP hydro-lyase, EC 4.2.1.59
   8-methyl-3-hydroxy-decanoyl-ACP → 8-methyl-trans-dec-2-enoyl-ACP + H2O  (cytosol)
   MetaNetX MNXR27643

42. 8-methyl-trans-dec-2-enoyl-ACPNAD+ oxidoreductase (A-specific), EC 1.3.1.9
   8-methyl-trans-dec-2-enoyl-ACP + H+ + NADH → 8-methyl-decanoyl-ACP + NAD+  (cytosol)
   MetaNetX MNXR27709

43. 8-methyl-decanoyl-ACPmalonyl-[acyl-carrier-protein] C-acyltransferase (decarboxylating), EC 2.3.1.41
   8-methyl-decanoyl-ACP + H+ + Malonyl-[acyl-carrier protein] → 10-methyl-3-oxo-dodecanoyl-ACP + acyl carrier protein + CO2  (cytosol)
   Genes: K5E_RS0107875 and K5E_RS0107850
   MetaNetX MNXR47557

44. 10-methyl-3-oxo-dodecanoyl-ACPNADP+ oxidoreductase, EC 1.1.1.100
   10-methyl-3-oxo-dodecanoyl-ACP + H+ + NADPH ⇌ 10-methyl-3-hydroxy-dodecanoyl-ACP + NADP+  (cytosol)
   Genes: K5E_RS0107855
   MetaNetX MNXR27646

45. 10-methyl-3-hydroxy-dodecanoyl-ACP hydro-lyase, EC 4.2.1.59
   10-methyl-3-hydroxy-dodecanoyl-ACP → 10-methyl-trans-dodec-2-enoyl-ACP + H2O  (cytosol)
   MetaNetX MNXR27647

46. 10-methyl-trans-dodec-2-enoyl-ACPNAD+ oxidoreductase (A-specific), EC 1.3.1.9
   10-methyl-trans-dodec-2-enoyl-ACP + H+ + NADH → 10-methyl-dodecanoyl-ACP + NAD+  (cytosol)
   MetaNetX MNXR27710

47. 10-methyl-dodecanoyl-ACPmalonyl-[acyl-carrier-protein] C-acyltransferase (decarboxylating), EC 2.3.1.41
   10-methyl-dodecanoyl-ACP + H+ + Malonyl-[acyl-carrier protein] → 12-methyl-3-oxo-tetra-decanoyl-ACP + acyl carrier protein + CO2  (cytosol)
   Genes: K5E_RS0107850 and K5E_RS0107875
   MetaNetX MNXR47558

48. 12-methyl-3-oxo-tetra-decanoyl-ACPNADP+ oxidoreductase, EC 1.1.1.100
   12-methyl-3-oxo-tetra-decanoyl-ACP + H+ + NADPH ⇌ 12-methyl-3-hydroxy-tetra-decanoyl-ACP + NADP+  (cytosol)
   Genes: K5E_RS0107855
   MetaNetX MNXR27650

49. 12-methyl-3-hydroxy-tetra-decanoyl-ACP hydro-lyase, EC 4.2.1.59
   12-methyl-3-hydroxy-tetra-decanoyl-ACP → 12-methyl-trans-tetra-dec-2-enoyl-ACP + H2O  (cytosol)
   MetaNetX MNXR27651

50. 12-methyl-trans-tetra-dec-2-enoyl-ACPNAD+ oxidoreductase (A-specific), EC 1.3.1.9
   12-methyl-trans-tetra-dec-2-enoyl-ACP + H+ + NADH → 12-methyl-tetra-decanoyl-ACP + NAD+  (cytosol)
   MetaNetX MNXR27711

51. 12-methyl-tetra-decanoyl-ACPmalonyl-[acyl-carrier-protein] C-acyltransferase (decarboxylating), EC 2.3.1.41
   12-methyl-tetra-decanoyl-ACP + H+ + Malonyl-[acyl-carrier protein] → 14-methyl-3-oxo-hexa-decanoyl-ACP + acyl carrier protein + CO2  (cytosol)
   Genes: K5E_RS0107875 and K5E_RS0107850
   MetaNetX MNXR47559

52. 14-methyl-3-oxo-hexa-decanoyl-ACPNADP+ oxidoreductase, EC 1.1.1.100
   14-methyl-3-oxo-hexa-decanoyl-ACP + H+ + NADPH ⇌ 14-methyl-3-hydroxy-hexa-decanoyl-ACP + NADP+  (cytosol)
   Genes: K5E_RS0107855
   MetaNetX MNXR27654

53. 14-methyl-3-hydroxy-hexa-decanoyl-ACP hydro-lyase, EC 4.2.1.59
   14-methyl-3-hydroxy-hexa-decanoyl-ACP → 14-methyl-trans-hexa-dec-2-enoyl-ACP + H2O  (cytosol)
   MetaNetX MNXR27655

54. 14-methyl-trans-hexa-dec-2-enoyl-ACPNAD+ oxidoreductase (A-specific), EC 1.3.1.9
   14-methyl-trans-hexa-dec-2-enoyl-ACP + H+ + NADH → 14-methyl-hexa-decanoyl-ACP + NAD+  (cytosol)
   MetaNetX MNXR27712

55. 4-methyl-pentanoyl-ACPmalonyl-[acyl-carrier-protein] C-acyltransferase (decarboxylating), EC 2.3.1.41
   4-methyl-pentanoyl-ACP + H+ + Malonyl-[acyl-carrier protein] → 6-methyl-3-oxo-heptanoyl-ACP + acyl carrier protein + CO2  (cytosol)
   Genes: K5E_RS0107875 and K5E_RS0107850
   MetaNetX MNXR47569

56. 6-methyl-3-oxo-heptanoyl-ACPNADP+ oxidoreductase, EC 1.1.1.100
   6-methyl-3-oxo-heptanoyl-ACP + H+ + NADPH ⇌ 6-methyl-3-hydroxy-heptanoyl-ACP + NADP+  (cytosol)
   Genes: K5E_RS0107855
   MetaNetX MNXR27688

57. 6-methyl-heptanoyl-ACPmalonyl-[acyl-carrier-protein] C-acyltransferase (decarboxylating), EC 2.3.1.41
   6-methyl-heptanoyl-ACP + H+ + Malonyl-[acyl-carrier protein] → 8-methyl-3-oxo-nonanoyl-ACP + acyl carrier protein + CO2  (cytosol)
   Genes: K5E_RS0107875 and K5E_RS0107850
   MetaNetX MNXR47570

58. 8-methyl-3-oxo-nonanoyl-ACPNADP+ oxidoreductase, EC 1.1.1.100
   8-methyl-3-oxo-nonanoyl-ACP + H+ + NADPH ⇌ 8-methyl-3-hydroxy-nonanoyl-ACP + NADP+  (cytosol)
   Genes: K5E_RS0107855
   MetaNetX MNXR27692

59. 8-methyl-nonanoyl-ACPmalonyl-[acyl-carrier-protein] C-acyltransferase (decarboxylating), EC 2.3.1.41
   8-methyl-nonanoyl-ACP + H+ + Malonyl-[acyl-carrier protein] → 10-methyl-3-oxo-undecanoyl-ACP + acyl carrier protein + CO2  (cytosol)
   Genes: K5E_RS0107850 and K5E_RS0107875
   MetaNetX MNXR47571

60. 10-methyl-3-oxo-undecanoyl-ACPNADP+ oxidoreductase, EC 1.1.1.100
   10-methyl-3-oxo-undecanoyl-ACP + H+ + NADPH ⇌ 10-methyl-3-hydroxy-undecanoyl-ACP + NADP+  (cytosol)
   Genes: K5E_RS0107855
   MetaNetX MNXR27696

61. Fatty-Acid- Coenzyme A Ligase (Tetradecanoate), EC 6.2.1.3
   ATP + CoA + tetradecanoate (n-C14:0) → AMP + Diphosphate + Tetradecanoyl-CoA (n-C14:0CoA)  (cytosol)
   Genes: K5E_RS0106115

62. C160 Fatty Acid Activation, EC 6.2.1.3
   ATP + CoA + Hexadecanoate (n-C16:0) → AMP + Palmitoyl-CoA (n-C16:0CoA) + Diphosphate  (cytosol)
   Genes: K5E_RS0106115

63. Fatty-Acid- Coenzyme A Ligase (Hexadecenoate)
   ATP + CoA + Hexadecenoate (n-C16:1) ⇌ AMP + Hexadecenoyl-CoA (n-C16:1CoA) + Diphosphate  (cytosol)
   Genes: K5E_RS0106115
   MetaNetX MNXR99156

64. C180 Fatty Acid Activation, EC 6.2.1.3
   ATP + CoA + octadecanoate (n-C18:0) → AMP + Diphosphate + Stearoyl-CoA (n-C18:0CoA)  (cytosol)
   Genes: K5E_RS0106115

65. C181 Fatty Acid Activation, EC 6.2.1.3
   ATP + CoA + octadecenoate (n-C18:1) → AMP + Octadecenoyl-CoA (n-C18:1CoA) + Diphosphate  (cytosol)
   Genes: K5E_RS0106115

66. fatty-acid--CoA ligase (ANTEISO15), EC 6.2.1.3
   ATP + CoA + Fatty acid (Anteiso-C15:0) ⇌ fa4coa,Anteiso-C15:0 CoA Anteisopentadecanoyl-CoA + AMP + Diphosphate  (cytosol)
   Genes: K5E_RS0106115
   MetaNetX MNXR27602

67. fatty-acid--CoA ligase (ANTEISO17), EC 6.2.1.3
   ATP + CoA + Fatty acid (Anteiso-C17:0) ⇌ fa12coa,Anteiso-C17:0 CoA Anteisoheptadecanoyl-CoA + AMP + Diphosphate  (cytosol)
   Genes: K5E_RS0106115
   MetaNetX MNXR27605

68. fatty-acid--CoA ligase (ISO14), EC 6.2.1.3
   ATP + CoA + Fatty acid (Iso-C14:0) ⇌ AMP + fa1coa,Iso-C14:0 CoA Isotetradecanoyl-CoA + Diphosphate  (cytosol)
   Genes: K5E_RS0106115
   MetaNetX MNXR27601

69. fatty-acid--CoA ligase (ISO15), EC 6.2.1.3
   ATP + CoA + Fatty acid (Iso-C15:0) ⇌ AMP + fa3coa,Iso-C15:0 CoA Isopentadecanoyl-CoA + Diphosphate  (cytosol)
   Genes: K5E_RS0106115
   MetaNetX MNXR27603

70. fatty-acid--CoA ligase (ISO16), EC 6.2.1.3
   ATP + CoA + Fatty acid (iso-C16:0) ⇌ AMP + fa6coa,Iso-C16:0 CoA Isohexadecanoyl-CoA + Diphosphate  (cytosol)
   Genes: K5E_RS0106115
   MetaNetX MNXR27604

71. fatty-acid--CoA ligase (ISO17), EC 6.2.1.3
   ATP + CoA + Fatty acid (Iso-C17:0) ⇌ AMP + fa11coa, Iso-C17:0 CoA Isoheptadecanoyl-CoA + Diphosphate  (cytosol)
   Genes: K5E_RS0106115
   MetaNetX MNXR27606

72. beta-ketoacyl-ACP synthase, EC 2.3.1.41
   Acetyl-ACP + H+ + Malonyl-[acyl-carrier protein] → acyl carrier protein + Acetoacetyl-ACP + CO2  (cytosol)
   Genes: K5E_RS0107875 and K5E_RS0107850
   MetaNetX MNXR83172

73. 3-oxoacyl-[acyl-carrier-protein] reductase (n-C4:0), EC 1.1.1.100
   Acetoacetyl-ACP + H+ + NADPH ⇌ (3R)-3-Hydroxyacyl-[acyl-carrier protein] + NADP+  (cytosol)
   Genes: K5E_RS0107855
   MetaNetX MNXR74285

74. 3-hydroxyacyl-[acyl-carrier-protein] dehydratase (n-C4:0), EC 4.2.1.59
   (3R)-3-Hydroxyacyl-[acyl-carrier protein] → But-2-enoyl-[acyl-carrier protein] + H2O  (cytosol)
   MetaNetX MNXR71008

75. enoyl-[acyl-carrier-protein] reductase (NADH) (n-C4:0), EC 1.3.1.9
   But-2-enoyl-[acyl-carrier protein] + H+ + NADH → Butyryl-ACP (n-C4:0ACP) + NAD+  (cytosol)

76. 3-oxoacyl-[acyl-carrier-protein] synthase (n-C6:0), EC 2.3.1.41
   Butyryl-ACP (n-C4:0ACP) + H+ + Malonyl-[acyl-carrier protein] → 3-Oxohexanoyl-[acyl-carrier protein] + acyl carrier protein + CO2  (cytosol)
   Genes: K5E_RS0107850 and K5E_RS0107875
   MetaNetX MNXR81385

77. 3-oxoacyl-[acyl-carrier-protein] reductase (n-C6:0), EC 1.1.1.100
   3-Oxohexanoyl-[acyl-carrier protein] + H+ + NADPH ⇌ (R)-3-Hydroxyhexanoyl-[acyl-carrier protein] + NADP+  (cytosol)
   Genes: K5E_RS0107855
   MetaNetX MNXR68190

78. 3-hydroxyacyl-[acyl-carrier-protein] dehydratase (n-C6:0), EC 4.2.1.59
   (R)-3-Hydroxyhexanoyl-[acyl-carrier protein] → H2O + trans-Hex-2-enoyl-[acyl-carrier protein]  (cytosol)
   MetaNetX MNXR68177

79. enoyl-[acyl-carrier-protein] reductase (NADH) (n-C6:0), EC 1.3.1.9
   H+ + NADH + trans-Hex-2-enoyl-[acyl-carrier protein] → Hexanoyl-ACP (n-C6:0ACP) + NAD+  (cytosol)
   MetaNetX MNXR68780

80. 3-oxoacyl-[acyl-carrier-protein] synthase (n-C8:0), EC 2.3.1.41
   H+ + Hexanoyl-ACP (n-C6:0ACP) + Malonyl-[acyl-carrier protein] → 3-Oxooctanoyl-[acyl-carrier protein] + acyl carrier protein + CO2  (cytosol)
   Genes: K5E_RS0107875 and K5E_RS0107850
   MetaNetX MNXR81386

81. 3-oxoacyl-[acyl-carrier-protein] reductase (n-C8:0), EC 1.1.1.100
   3-Oxooctanoyl-[acyl-carrier protein] + H+ + NADPH ⇌ (R)-3-Hydroxyoctanoyl-[acyl-carrier protein] + NADP+  (cytosol)
   Genes: K5E_RS0107855
   MetaNetX MNXR68191

82. 3-hydroxyacyl-[acyl-carrier-protein] dehydratase (n-C8:0), EC 4.2.1.59
   (R)-3-Hydroxyoctanoyl-[acyl-carrier protein] → H2O + trans-Oct-2-enoyl-[acyl-carrier protein]  (cytosol)
   MetaNetX MNXR68178

83. enoyl-[acyl-carrier-protein] reductase (NADH) (n-C8:0), EC 1.3.1.9
   H+ + NADH + trans-Oct-2-enoyl-[acyl-carrier protein] → NAD+ + Octanoyl-ACP (n-C8:0ACP)  (cytosol)
   MetaNetX MNXR68782

84. 3-oxoacyl-[acyl-carrier-protein] synthase (n-C10:0), EC 2.3.1.41
   H+ + Malonyl-[acyl-carrier protein] + Octanoyl-ACP (n-C8:0ACP) → 3-Oxodecanoyl-[acyl-carrier protein] + acyl carrier protein + CO2  (cytosol)
   Genes: K5E_RS0107850 and K5E_RS0107875
   MetaNetX MNXR81380

85. 3-oxoacyl-[acyl-carrier-protein] reductase (n-C10:0), EC 1.1.1.100
   3-Oxodecanoyl-[acyl-carrier protein] + H+ + NADPH ⇌ (R)-3-Hydroxydecanoyl-[acyl-carrier protein] + NADP+  (cytosol)
   Genes: K5E_RS0107855
   MetaNetX MNXR68183

86. 3-hydroxyacyl-[acyl-carrier-protein] dehydratase (n-C10:0), EC 4.2.1.59
   (R)-3-Hydroxydecanoyl-[acyl-carrier protein] → H2O + trans-Dec-2-enoyl-[acyl-carrier protein]  (cytosol)
   MetaNetX MNXR68167

87. enoyl-[acyl-carrier-protein] reductase (NADH) (n-C10:0), EC 1.3.1.9
   H+ + NADH + trans-Dec-2-enoyl-[acyl-carrier protein] → Decanoyl-ACP (n-C10:0ACP) + NAD+  (cytosol)
   MetaNetX MNXR68768

88. 3-oxoacyl-[acyl-carrier-protein] synthase (n-C12:0), EC 2.3.1.41
   Decanoyl-ACP (n-C10:0ACP) + H+ + Malonyl-[acyl-carrier protein] → 3-Oxododecanoyl-[acyl-carrier protein] + acyl carrier protein + CO2  (cytosol)
   Genes: K5E_RS0107850 and K5E_RS0107875
   MetaNetX MNXR81381

89. 3-oxoacyl-[acyl-carrier-protein] reductase (n-C12:0), EC 1.1.1.100
   3-Oxododecanoyl-[acyl-carrier protein] + H+ + NADPH ⇌ (R)-3-Hydroxydodecanoyl-[acyl-carrier protein] + NADP+  (cytosol)
   Genes: K5E_RS0107855
   MetaNetX MNXR68184

90. 3-hydroxyacyl-[acyl-carrier-protein] dehydratase (n-C12:0), EC 4.2.1.59
   (R)-3-Hydroxydodecanoyl-[acyl-carrier protein] → H2O + trans-Dodec-2-enoyl-[acyl-carrier protein]  (cytosol)
   MetaNetX MNXR68168

91. enoyl-[acyl-carrier-protein] reductase (NADH) (n-C12:0), EC 1.3.1.9
   H+ + NADH + trans-Dodec-2-enoyl-[acyl-carrier protein] → Dodecanoyl-ACP (n-C12:0ACP) + NAD+  (cytosol)
   MetaNetX MNXR68770

92. 3-oxoacyl-[acyl-carrier-protein] synthase (n-C14:0), EC 2.3.1.41
   Dodecanoyl-ACP (n-C12:0ACP) + H+ + Malonyl-[acyl-carrier protein] → 3-Oxotetradecanoyl-[acyl-carrier protein] + acyl carrier protein + CO2  (cytosol)
   Genes: K5E_RS0107850 and K5E_RS0107875
   MetaNetX MNXR81382

93. 3-oxoacyl-[acyl-carrier-protein] reductase (n-C14:0), EC 1.1.1.100
   3-Oxotetradecanoyl-[acyl-carrier protein] + H+ + NADPH ⇌ (R)-3-Hydroxytetradecanoyl-[acyl-carrier protein] + NADP+  (cytosol)
   Genes: K5E_RS0107855
   MetaNetX MNXR68185

94. 3-hydroxyacyl-[acyl-carrier-protein] dehydratase (n-C14:0), EC 4.2.1.59
   (R)-3-Hydroxytetradecanoyl-[acyl-carrier protein] → H2O + trans-Tetradec-2-enoyl-[acyl-carrier protein]  (cytosol)
   MetaNetX MNXR68170

95. enoyl-[acyl-carrier-protein] reductase (NADH) (n-C14:0), EC 1.3.1.9
   H+ + NADH + trans-Tetradec-2-enoyl-[acyl-carrier protein] → Myristoyl-ACP (n-C14:0ACP) + NAD+  (cytosol)
   MetaNetX MNXR68773

96. 3-oxoacyl-[acyl-carrier-protein] synthase (n-C16:0), EC 2.3.1.41
   H+ + Malonyl-[acyl-carrier protein] + Myristoyl-ACP (n-C14:0ACP) → 3-Oxohexadecanoyl-[acyl-carrier protein] + acyl carrier protein + CO2  (cytosol)
   Genes: K5E_RS0107875 and K5E_RS0107850
   MetaNetX MNXR81383

97. 3-oxoacyl-[acyl-carrier-protein] reductase (n-C16:0), EC 1.1.1.100
   3-Oxohexadecanoyl-[acyl-carrier protein] + H+ + NADPH ⇌ R-3-hydroxypalmitoyl-[acyl-carrier protein] + NADP+  (cytosol)
   Genes: K5E_RS0107855
   MetaNetX MNXR68186

98. 3-hydroxyacyl-[acyl-carrier-protein] dehydratase (n-C16:0), EC 4.2.1.59
   R-3-hydroxypalmitoyl-[acyl-carrier protein] → H2O + trans-Hexadec-2-enoyl-[acyl-carrier protein]  (cytosol)
   MetaNetX MNXR68172

99. enoyl-[acyl-carrier-protein] reductase (NADH) (n-C16:0), EC 1.3.1.9
   H+ + NADH + trans-Hexadec-2-enoyl-[acyl-carrier protein] → NAD+ + Palmitoyl-ACP (n-C16:0ACP)  (cytosol)
   MetaNetX MNXR74372

100. 3-oxoacyl-[acyl-carrier-protein] synthase (n-C18:0), EC 2.3.1.41
   H+ + Malonyl-[acyl-carrier protein] + Palmitoyl-ACP (n-C16:0ACP) → 3-Oxooctadecanoyl-[acyl-carrier protein] + acyl carrier protein + CO2  (cytosol)
   Genes: K5E_RS0107850 and K5E_RS0107875
   MetaNetX MNXR79893

101. 3-oxoacyl-[acyl-carrier-protein] reductase (n-C18:0), EC 1.1.1.100
   3-Oxooctadecanoyl-[acyl-carrier protein] + H+ + NADPH ⇌ (R)-3-Hydroxyoctadecanoyl-[acyl-carrier protein] + NADP+  (cytosol)
   Genes: K5E_RS0107855
   MetaNetX MNXR27735

102. 3-hydroxyacyl-[acyl-carrier-protein] dehydratase (n-C18:0), EC 4.2.1.59
   (R)-3-Hydroxyoctadecanoyl-[acyl-carrier protein] → H2O + trans-octadec-2-enoyl-[acyl-carrier protein]  (cytosol)
   MetaNetX MNXR27736

103. enoyl-[acyl-carrier-protein] reductase (NADH) (n-C18:0), EC 1.3.1.9
   H+ + NADH + trans-octadec-2-enoyl-[acyl-carrier protein] → NAD+ + Octadecanoyl-ACP (n-C18:0ACP)  (cytosol)
   MetaNetX MNXR27738

104. Palmitoyl Coenzyme A Hydrolase
   docosanoylcoa + H2O ⇌ CoA + Behenic acid + H+  (cytosol)
   Genes: WP_002263487.1 or K5E_RS0100570
   MetaNetX MNXR103463

105. Palmitoyl Coenzyme A Hydrolase, EC 3.1.2.2
   H2O + tetracosanoyl-CoA (n-C24:0CoA) ⇌ CoA + H+ + lignocerate  (cytosol)
   Genes: K5E_RS0100570 or WP_002263487.1

106. RE3237
   H2O + nervonyl coenzyme A ⇌ CoA + H+ + nervonate  (cytosol)
   Genes: WP_002263487.1 or K5E_RS0100570
   MetaNetX MNXR103843

107. RE3238
   11-cis-eicosenoyl-CoA + H2O ⇌ Eicosenoic acid + CoA + H+  (cytosol)
   Genes: WP_002263487.1 or K5E_RS0100570
   MetaNetX MNXR103844

108. RE3239
   cis-13-docosenoyl-CoA + H2O ⇌ CoA + docosenoic acid (C22:1) + H+  (cytosol)
   Genes: WP_002263487.1 or K5E_RS0100570
   MetaNetX MNXR103845